Lactobacillus apis strain R-53131 (Tjmoutinho/Lactobacillus): Transport
Organism: Lactobacillus apis
95 reactions and 77 genes.
The model file names no subsystems; reactions are grouped by the subsystem or pathway that their identifiers have in BiGG, VMH, KEGG or MetaCyc, so a group may be only a fragment of its pathway.

1. L-methionine R-oxide transport via ABC system (rxn05614_c)
   H2O [cytosol] + ATP [cytosol] + L-methionine R-oxide [extracellular] -> ADP [cytosol] + Phosphate [cytosol] + H+ [cytosol] + L-methionine R-oxide [cytosol]
   Genes: 303541_._4_._peg_._241 and 303541_._4_._peg_._243

2. Lead (Pb+2) ABC transporter (rxn10344_c)
   H2O [cytosol] + ATP [cytosol] + Pb [cytosol] -> ADP [cytosol] + Phosphate [cytosol] + H+ [cytosol] + Pb [extracellular]
   Genes: 303541_._4_._peg_._1290 or 303541_._4_._peg_._252 or 303541_._4_._peg_._534

3. glycine transport in/out via proton symport (rxn05582_c), EC 2.A.3.1.-
   Glycine [extracellular] + H+ [extracellular] <-> Glycine [cytosol] + H+ [cytosol]
   Genes: 303541_._4_._peg_._1503

4. oligopeptide-transporting ATPase (rxn05542_c), EC 3.6.3.23, 3.A.1.5.-
   H2O [cytosol] + ATP [cytosol] + L-alanylglycine [extracellular] -> ADP [cytosol] + Phosphate [cytosol] + H+ [cytosol] + L-alanylglycine [cytosol]
   Genes: (303541_._4_._peg_._142 or 303541_._4_._peg_._693) or (303541_._4_._peg_._144 or 303541_._4_._peg_._695) or (303541_._4_._peg_._141 or 303541_._4_._peg_._694) or (303541_._4_._peg_._145 or 303541_._4_._peg_._146 or 303541_._4_._peg_._147 or 303541_._4_._peg_._148 or 303541_._4_._peg_._149 or 303541_._4_._peg_._150 or 303541_._4_._peg_._29 or 303541_._4_._peg_._697 or 303541_._4_._peg_._698)

5. Dipeptide transport via ABC system (ala-thr) (rxn05545_c), EC 3.A.1.5.-
   H2O [cytosol] + ATP [cytosol] + ala-L-Thr-L [extracellular] -> ADP [cytosol] + Phosphate [cytosol] + H+ [cytosol] + ala-L-Thr-L [cytosol]
   Genes: (303541_._4_._peg_._142 or 303541_._4_._peg_._693) or (303541_._4_._peg_._144 or 303541_._4_._peg_._695) or (303541_._4_._peg_._141 or 303541_._4_._peg_._694) or (303541_._4_._peg_._145 or 303541_._4_._peg_._146 or 303541_._4_._peg_._147 or 303541_._4_._peg_._148 or 303541_._4_._peg_._149 or 303541_._4_._peg_._150 or 303541_._4_._peg_._29 or 303541_._4_._peg_._697 or 303541_._4_._peg_._698)

6. Dipeptide transport via ABC system (ala-glu) (rxn05541_c), EC 3.A.1.5.-
   H2O [cytosol] + ATP [cytosol] + ala-L-glu-L [extracellular] -> ADP [cytosol] + Phosphate [cytosol] + H+ [cytosol] + ala-L-glu-L [cytosol]
   Genes: (303541_._4_._peg_._142 or 303541_._4_._peg_._693) or (303541_._4_._peg_._144 or 303541_._4_._peg_._695) or (303541_._4_._peg_._141 or 303541_._4_._peg_._694) or (303541_._4_._peg_._145 or 303541_._4_._peg_._146 or 303541_._4_._peg_._147 or 303541_._4_._peg_._148 or 303541_._4_._peg_._149 or 303541_._4_._peg_._150 or 303541_._4_._peg_._29 or 303541_._4_._peg_._697 or 303541_._4_._peg_._698)

7. salicin transport via PEP:Pyr PTS (rxn05647_c)
   Phosphoenolpyruvate [cytosol] + Salicin [extracellular] <-> Pyruvate [cytosol] + Salicin-6P [cytosol]
   Genes: (303541_._4_._peg_._1033 or 303541_._4_._peg_._1135 or 303541_._4_._peg_._176 or 303541_._4_._peg_._478 or 303541_._4_._peg_._833) and (303541_._4_._peg_._1033 or 303541_._4_._peg_._1135 or 303541_._4_._peg_._176 or 303541_._4_._peg_._478 or 303541_._4_._peg_._833) and (303541_._4_._peg_._1033 or 303541_._4_._peg_._1135 or 303541_._4_._peg_._176 or 303541_._4_._peg_._478 or 303541_._4_._peg_._833) and 303541_._4_._peg_._623

8. D-glucosamine transport via PEP:Pyr PTS (rxn05569_c)
   Phosphoenolpyruvate [cytosol] + GLUM [extracellular] <-> Pyruvate [cytosol] + D-Glucosamine phosphate [cytosol]
   Genes: 303541_._4_._peg_._623

9. D-fructose transport via PEP:Pyr PTS (rxn05560_c)
   Phosphoenolpyruvate [cytosol] + D-Fructose [extracellular] <-> Pyruvate [cytosol] + D-fructose-1-phosphate [cytosol]
   Genes: 303541_._4_._peg_._623 and 303541_._4_._peg_._962 and 303541_._4_._peg_._962 and 303541_._4_._peg_._962

10. mannitol transport via PEP:Pyr PTS (rxn05617_c)
   Phosphoenolpyruvate [cytosol] + D-Mannitol [extracellular] <-> Pyruvate [cytosol] + D-mannitol-1-phosphate [cytosol]
   Genes: 303541_._4_._peg_._623

11. maltose transport via PEP:Pyr PTS (rxn05607_c)
   Phosphoenolpyruvate [cytosol] + Maltose [extracellular] <-> Pyruvate [cytosol] + maltose-6-phosphate [cytosol]
   Genes: 303541_._4_._peg_._623

12. sucrose transport via PEP:Pyr PTS (rxn05655_c)
   Phosphoenolpyruvate [cytosol] + Sucrose [extracellular] <-> Pyruvate [cytosol] + 6-Phosphosucrose [cytosol]
   Genes: 303541_._4_._peg_._1469 and 303541_._4_._peg_._1469 and 303541_._4_._peg_._623

13. Galactitol transport via PEP:Pyr PTS (rxn05567_c)
   Phosphoenolpyruvate [cytosol] + Dulcose [extracellular] <-> Pyruvate [cytosol] + Galactitol 1-phosphate [cytosol]
   Genes: 303541_._4_._peg_._623 and 303541_._4_._peg_._928

14. N-Acetyl-D-glucosamine transport via PEP:Pyr PTS (rxn05485_c)
   Phosphoenolpyruvate [cytosol] + N-Acetyl-D-glucosamine [extracellular] <-> Pyruvate [cytosol] + N-Acetyl-D-glucosamine 6-phosphate [cytosol]
   Genes: 303541_._4_._peg_._623

15. arbutin transport via PEP:Pyr PTS (rxn05501_c)
   Phosphoenolpyruvate [cytosol] + Ursin [extracellular] <-> Pyruvate [cytosol] + Arbutin-6P [cytosol]
   Genes: (303541_._4_._peg_._1033 or 303541_._4_._peg_._1135 or 303541_._4_._peg_._176 or 303541_._4_._peg_._478 or 303541_._4_._peg_._833) and (303541_._4_._peg_._1033 or 303541_._4_._peg_._1135 or 303541_._4_._peg_._176 or 303541_._4_._peg_._478 or 303541_._4_._peg_._833) and (303541_._4_._peg_._1033 or 303541_._4_._peg_._1135 or 303541_._4_._peg_._176 or 303541_._4_._peg_._478 or 303541_._4_._peg_._833) and 303541_._4_._peg_._623

16. D-sorbitol transport via PEP:Pyr PTS (rxn10184_c)
   Phosphoenolpyruvate [cytosol] + Sorbitol [extracellular] <-> Pyruvate [cytosol] + Sorbitol 6-phosphate [cytosol]
   Genes: 303541_._4_._peg_._623

17. D-mannose transport via PEP:Pyr PTS (rxn05610_c)
   Phosphoenolpyruvate [cytosol] + D-Mannose [extracellular] <-> Pyruvate [cytosol] + D-mannose-6-phosphate [cytosol]
   Genes: (303541_._4_._peg_._1093 or 303541_._4_._peg_._1501 or 303541_._4_._peg_._1516 or 303541_._4_._peg_._1540 or 303541_._4_._peg_._730) or ((303541_._4_._peg_._1094 or 303541_._4_._peg_._1500 or 303541_._4_._peg_._1521 or 303541_._4_._peg_._1539 or 303541_._4_._peg_._731) and (303541_._4_._peg_._1095 or 303541_._4_._peg_._1499 or 303541_._4_._peg_._1538 or 303541_._4_._peg_._732) and 303541_._4_._peg_._1499 and 303541_._4_._peg_._623)

18. D-glucose transport via PEP:Pyr PTS (rxn05226_c)
   D-Glucose [extracellular] + Phosphoenolpyruvate [cytosol] <-> Pyruvate [cytosol] + D-glucose-6-phosphate [cytosol]
   Genes: 303541_._4_._peg_._623

19. trehalose transport via PEP:Pyr PTS (rxn02005_c)
   Phosphoenolpyruvate [cytosol] + TRHL [extracellular] <-> Pyruvate [cytosol] + Trehalose 6-phosphate [cytosol]
   Genes: 303541_._4_._peg_._1473 and 303541_._4_._peg_._1473 and 303541_._4_._peg_._623

20. cellobiose transport via PEP:Pyr PTS (rxn05518_c)
   Phosphoenolpyruvate [cytosol] + CELB [extracellular] <-> Pyruvate [cytosol] + cellobiose 6-phoshate [cytosol]
   Genes: (303541_._4_._peg_._1246 or 303541_._4_._peg_._1367 or 303541_._4_._peg_._1458 or 303541_._4_._peg_._492 or 303541_._4_._peg_._652 or 303541_._4_._peg_._721 or 303541_._4_._peg_._8 or 303541_._4_._peg_._890) or (303541_._4_._peg_._490 or 303541_._4_._peg_._725)

21. Cadmium-translocating P-type ATPase (rxn05516_c), EC 3.6.3.3, 3.6.3.46, 3.A.3.-.-
   H2O [cytosol] + ATP [cytosol] + Cd2+ [cytosol] -> ADP [cytosol] + Phosphate [cytosol] + H+ [cytosol] + Cd2+ [extracellular]
   Genes: 303541_._4_._peg_._1290 or 303541_._4_._peg_._252 or 303541_._4_._peg_._534

22. ATP phosphohydrolase (glycerol-3-phosphate-importing) (rxn05158_c), EC 3.6.3.20, 7.6.2.j
   H2O [cytosol] + ATP [cytosol] + Glycerol-3-phosphate [extracellular] -> ADP [cytosol] + Phosphate [cytosol] + H+ [cytosol] + Glycerol-3-phosphate [cytosol]
   Genes: 303541_._4_._peg_._1065 or 303541_._4_._peg_._1063

23. H2Ot5 (rxn05319_c)
   H2O [cytosol] -> H2O [extracellular]

24. oligopeptide-transporting ATPase (rxn05539_c), EC 3.6.3.23, 3.A.1.5.-
   H2O [cytosol] + ATP [cytosol] + Cys-Gly [extracellular] -> ADP [cytosol] + Phosphate [cytosol] + H+ [cytosol] + Cys-Gly [cytosol]
   Genes: (303541_._4_._peg_._142 or 303541_._4_._peg_._693) or (303541_._4_._peg_._144 or 303541_._4_._peg_._695) or (303541_._4_._peg_._141 or 303541_._4_._peg_._694) or (303541_._4_._peg_._145 or 303541_._4_._peg_._146 or 303541_._4_._peg_._147 or 303541_._4_._peg_._148 or 303541_._4_._peg_._149 or 303541_._4_._peg_._150 or 303541_._4_._peg_._29 or 303541_._4_._peg_._697 or 303541_._4_._peg_._698)

25. oligopeptide-transporting ATPase (rxn05535_c), EC 3.6.3.23, 3.A.1.5.-
   H2O [cytosol] + ATP [cytosol] + Gly-Met [extracellular] -> ADP [cytosol] + Phosphate [cytosol] + H+ [cytosol] + Gly-Met [cytosol]
   Genes: (303541_._4_._peg_._142 or 303541_._4_._peg_._693) or (303541_._4_._peg_._144 or 303541_._4_._peg_._695) or (303541_._4_._peg_._141 or 303541_._4_._peg_._694) or (303541_._4_._peg_._145 or 303541_._4_._peg_._146 or 303541_._4_._peg_._147 or 303541_._4_._peg_._148 or 303541_._4_._peg_._149 or 303541_._4_._peg_._150 or 303541_._4_._peg_._29 or 303541_._4_._peg_._697 or 303541_._4_._peg_._698)

26. phosphate-transporting ATPase (rxn05145_c), EC 3.6.3.27, 3.A.1.7.-, 7.3.2.1
   H2O [cytosol] + ATP [cytosol] + Phosphate [extracellular] <-> ADP [cytosol] + 2 Phosphate [cytosol] + H+ [cytosol]
   Genes: (303541_._4_._peg_._1419 or 303541_._4_._peg_._1420) and 303541_._4_._peg_._1421 and 303541_._4_._peg_._1422 and 303541_._4_._peg_._1423

27. nonpolar-amino-acid-transporting ATPase (rxn05219_c), EC 3.6.3.22
   H2O [cytosol] + ATP [cytosol] + L-Methionine [extracellular] -> ADP [cytosol] + Phosphate [cytosol] + L-Methionine [cytosol] + H+ [cytosol]
   Genes: 303541_._4_._peg_._241 and 303541_._4_._peg_._243

28. Choline ABC transport (rxn05184_c)
   H2O [cytosol] + ATP [cytosol] + Choline sulfate [extracellular] -> ADP [cytosol] + Phosphate [cytosol] + H+ [cytosol] + Choline sulfate [cytosol]
   Genes: 303541_._4_._peg_._604

29. zinc transport via ABC system (rxn05150_c), EC 3.A.1.15.-, 7.2.2.s
   H2O [cytosol] + ATP [cytosol] + Zn2+ [extracellular] -> ADP [cytosol] + Phosphate [cytosol] + Zn2+ [cytosol] + H+ [cytosol]
   Genes: 303541_._4_._peg_._959

30. choline transport via ABC system (rxn05159_c)
   H2O [cytosol] + ATP [cytosol] + Choline [extracellular] -> ADP [cytosol] + Phosphate [cytosol] + H+ [cytosol] + Choline [cytosol]
   Genes: 303541_._4_._peg_._604

31. oligopeptide-transporting ATPase (rxn05533_c), EC 3.6.3.23, 3.A.1.5.-
   H2O [cytosol] + ATP [cytosol] + ala-L-asp-L [extracellular] -> ADP [cytosol] + Phosphate [cytosol] + H+ [cytosol] + ala-L-asp-L [cytosol]
   Genes: (303541_._4_._peg_._142 or 303541_._4_._peg_._693) or (303541_._4_._peg_._144 or 303541_._4_._peg_._695) or (303541_._4_._peg_._141 or 303541_._4_._peg_._694) or (303541_._4_._peg_._145 or 303541_._4_._peg_._146 or 303541_._4_._peg_._147 or 303541_._4_._peg_._148 or 303541_._4_._peg_._149 or 303541_._4_._peg_._150 or 303541_._4_._peg_._29 or 303541_._4_._peg_._697 or 303541_._4_._peg_._698)

32. Gly-Phe ABC transporters (rxn12850_c), EC 3.A.1.5.-
   H2O [cytosol] + ATP [cytosol] + Gly-Phe [extracellular] -> ADP [cytosol] + Phosphate [cytosol] + H+ [cytosol] + Gly-Phe [cytosol]
   Genes: (303541_._4_._peg_._142 or 303541_._4_._peg_._693) or (303541_._4_._peg_._144 or 303541_._4_._peg_._695) or (303541_._4_._peg_._141 or 303541_._4_._peg_._694) or (303541_._4_._peg_._145 or 303541_._4_._peg_._146 or 303541_._4_._peg_._147 or 303541_._4_._peg_._148 or 303541_._4_._peg_._149 or 303541_._4_._peg_._150 or 303541_._4_._peg_._29 or 303541_._4_._peg_._697 or 303541_._4_._peg_._698)

33. D-serine transport via proton symport (rxn05649_c), EC 2.A.3.1.-
   H+ [extracellular] + D-Serine [extracellular] <-> H+ [cytosol] + D-Serine [cytosol]
   Genes: 303541_._4_._peg_._1503

34. SERt2 (rxn05307_c), EC 2.A.42.-.-
   L-Serine [extracellular] + H+ [extracellular] <-> L-Serine [cytosol] + H+ [cytosol]
   Genes: 303541_._4_._peg_._1503

35. D-methionine transport via ABC system (rxn05183_c), EC 7.4.2.j
   H2O [cytosol] + ATP [cytosol] + D-Methionine [extracellular] -> ADP [cytosol] + Phosphate [cytosol] + H+ [cytosol] + D-Methionine [cytosol]
   Genes: 303541_._4_._peg_._241 and 303541_._4_._peg_._243

36. Butyro-betaine ABC transport (rxn05193_c)
   H2O [cytosol] + ATP [cytosol] + Butyro-betaine [extracellular] -> ADP [cytosol] + Phosphate [cytosol] + H+ [cytosol] + Butyro-betaine [cytosol]
   Genes: 303541_._4_._peg_._1106 and 303541_._4_._peg_._1107 and 303541_._4_._peg_._1107

37. Gly-Cys ABC transporters (rxn12848_c), EC 3.A.1.5.-
   H2O [cytosol] + ATP [cytosol] + Gly-Cys [extracellular] -> ADP [cytosol] + Phosphate [cytosol] + H+ [cytosol] + Gly-Cys [cytosol]
   Genes: (303541_._4_._peg_._142 or 303541_._4_._peg_._693) or (303541_._4_._peg_._144 or 303541_._4_._peg_._695) or (303541_._4_._peg_._141 or 303541_._4_._peg_._694) or (303541_._4_._peg_._145 or 303541_._4_._peg_._146 or 303541_._4_._peg_._147 or 303541_._4_._peg_._148 or 303541_._4_._peg_._149 or 303541_._4_._peg_._150 or 303541_._4_._peg_._29 or 303541_._4_._peg_._697 or 303541_._4_._peg_._698)

38. Xanthine ion-coupled transport (rxn05202_c), EC 2.A.40.-.-
   H+ [extracellular] + XAN [extracellular] <-> H+ [cytosol] + XAN [cytosol]
   Genes: 303541_._4_._peg_._1224 or 303541_._4_._peg_._856

39. oligopeptide-transporting ATPase (rxn05547_c), EC 3.6.3.23, 3.A.1.5.-
   H2O [cytosol] + ATP [cytosol] + Gly-Gln [extracellular] -> ADP [cytosol] + Phosphate [cytosol] + H+ [cytosol] + Gly-Gln [cytosol]
   Genes: (303541_._4_._peg_._142 or 303541_._4_._peg_._693) or (303541_._4_._peg_._144 or 303541_._4_._peg_._695) or (303541_._4_._peg_._141 or 303541_._4_._peg_._694) or (303541_._4_._peg_._145 or 303541_._4_._peg_._146 or 303541_._4_._peg_._147 or 303541_._4_._peg_._148 or 303541_._4_._peg_._149 or 303541_._4_._peg_._150 or 303541_._4_._peg_._29 or 303541_._4_._peg_._697 or 303541_._4_._peg_._698)

40. riboflavin transport in via proton symport (rxn05645_c)
   H+ [extracellular] + Riboflavin [extracellular] <-> H+ [cytosol] + Riboflavin [cytosol]
   Genes: 303541_._4_._peg_._367

41. D-alanine transport via proton symport (rxn05494_c), EC 2.A.3.1.-
   H+ [extracellular] + D-Alanine [extracellular] <-> H+ [cytosol] + D-Alanine [cytosol]
   Genes: 303541_._4_._peg_._1503 or 303541_._4_._peg_._1503

42. Na+/malate symporter (rxn05207_c)
   L-Malate [extracellular] + Na+ [extracellular] <-> L-Malate [cytosol] + Na+ [cytosol]
   Genes: 303541_._4_._peg_._1274

43. Maltose permease MAL31 (rxn05605_c), EC 2.A.56.-.-
   H+ [extracellular] + L-Malate [extracellular] <-> H+ [cytosol] + L-Malate [cytosol]
   Genes: 303541_._4_._peg_._1274

44. Glycine betaine transport via ABC system (rxn05181_c), EC 3.A.1.12.-
   H2O [cytosol] + ATP [cytosol] + BET [extracellular] -> ADP [cytosol] + Phosphate [cytosol] + H+ [cytosol] + BET [cytosol]
   Genes: (303541_._4_._peg_._1106 and 303541_._4_._peg_._1107 and 303541_._4_._peg_._1107) or 303541_._4_._peg_._1106

45. Gly-Try ABC transporters (rxn12851_c), EC 3.A.1.5.-
   H2O [cytosol] + ATP [cytosol] + Gly-Tyr [extracellular] -> ADP [cytosol] + Phosphate [cytosol] + H+ [cytosol] + Gly-Tyr [cytosol]
   Genes: (303541_._4_._peg_._142 or 303541_._4_._peg_._693) or (303541_._4_._peg_._144 or 303541_._4_._peg_._695) or (303541_._4_._peg_._141 or 303541_._4_._peg_._694) or (303541_._4_._peg_._145 or 303541_._4_._peg_._146 or 303541_._4_._peg_._147 or 303541_._4_._peg_._148 or 303541_._4_._peg_._149 or 303541_._4_._peg_._150 or 303541_._4_._peg_._29 or 303541_._4_._peg_._697 or 303541_._4_._peg_._698)

46. ATP phosphohydrolase (ferric-ion-transporting) (rxn05195_c), EC 3.6.3.30, 7.2.2.e
   H2O [cytosol] + ATP [cytosol] + fe3 [extracellular] -> ADP [cytosol] + Phosphate [cytosol] + H+ [cytosol] + fe3 [cytosol]

47. Proton sodium antiport (rxn05209_c)
   H+ [cytosol] + Na+ [extracellular] <-> H+ [extracellular] + Na+ [cytosol]
   Genes: 303541_._4_._peg_._235

48. cobalt transport in/out via permease (no H+) (rxn10474_c)
   Co2+ [cytosol] <-> Co2+ [extracellular]
   Genes: 303541_._4_._peg_._1056

49. arsenobetaine transport in via ABC system (rxn05504_c)
   H2O [cytosol] + ATP [cytosol] + ARSENOBETAINE [extracellular] -> ADP [cytosol] + Phosphate [cytosol] + H+ [cytosol] + ARSENOBETAINE [cytosol]
   Genes: 303541_._4_._peg_._1106 and 303541_._4_._peg_._1107 and 303541_._4_._peg_._1107

50. L-methionine S-oxide transport via ABC system (rxn05613_c)
   H2O [cytosol] + ATP [cytosol] + L-Methionine S-oxide [extracellular] -> ADP [cytosol] + Phosphate [cytosol] + H+ [cytosol] + L-Methionine S-oxide [cytosol]
   Genes: 303541_._4_._peg_._241 and 303541_._4_._peg_._243

51. Transport of a-ketoglutarate, extracellular (rxn05493_c), EC 2.A.1.6.-
   2-Oxoglutarate [extracellular] + H+ [extracellular] <-> 2-Oxoglutarate [cytosol] + H+ [cytosol]
   Genes: 303541_._4_._peg_._1274

52. Mercury (Hg+2) ABC transporter (rxn10343_c)
   H2O [cytosol] + ATP [cytosol] + Hg2+ [cytosol] -> ADP [cytosol] + Phosphate [cytosol] + H+ [cytosol] + Hg2+ [extracellular]
   Genes: 303541_._4_._peg_._1290 or 303541_._4_._peg_._252 or 303541_._4_._peg_._534

53. oligopeptide-transporting ATPase (rxn05544_c), EC 3.6.3.23, 3.A.1.5.-
   H2O [cytosol] + ATP [cytosol] + Ala-Leu [extracellular] -> ADP [cytosol] + Phosphate [cytosol] + H+ [cytosol] + Ala-Leu [cytosol]
   Genes: (303541_._4_._peg_._142 or 303541_._4_._peg_._693) or (303541_._4_._peg_._144 or 303541_._4_._peg_._695) or (303541_._4_._peg_._141 or 303541_._4_._peg_._694) or (303541_._4_._peg_._145 or 303541_._4_._peg_._146 or 303541_._4_._peg_._147 or 303541_._4_._peg_._148 or 303541_._4_._peg_._149 or 303541_._4_._peg_._150 or 303541_._4_._peg_._29 or 303541_._4_._peg_._697 or 303541_._4_._peg_._698)

54. oligopeptide-transporting ATPase (rxn05537_c), EC 3.6.3.23
   H2O [cytosol] + ATP [cytosol] + gly-asp-L [extracellular] -> ADP [cytosol] + Phosphate [cytosol] + H+ [cytosol] + gly-asp-L [cytosol]
   Genes: (303541_._4_._peg_._142 or 303541_._4_._peg_._693) or (303541_._4_._peg_._144 or 303541_._4_._peg_._695) or (303541_._4_._peg_._141 or 303541_._4_._peg_._694) or (303541_._4_._peg_._145 or 303541_._4_._peg_._146 or 303541_._4_._peg_._147 or 303541_._4_._peg_._148 or 303541_._4_._peg_._149 or 303541_._4_._peg_._150 or 303541_._4_._peg_._29 or 303541_._4_._peg_._697 or 303541_._4_._peg_._698)

55. Hypoxanthine ion-coupled transport (rxn05201_c)
   H+ [extracellular] + HYXN [extracellular] <-> H+ [cytosol] + HYXN [cytosol]
   Genes: 303541_._4_._peg_._1273 or 303541_._4_._peg_._1275

56. Crotono-betaine ABC transport (rxn05192_c)
   H2O [cytosol] + ATP [cytosol] + crotonobetaine [extracellular] -> ADP [cytosol] + Phosphate [cytosol] + H+ [cytosol] + crotonobetaine [cytosol]
   Genes: 303541_._4_._peg_._1106 and 303541_._4_._peg_._1107 and 303541_._4_._peg_._1107

57. Dipeptide transport via ABC system (gly-pro-L) (rxn05538_c), EC 3.A.1.5.-
   H2O [cytosol] + ATP [cytosol] + gly-pro-L [extracellular] -> ADP [cytosol] + Phosphate [cytosol] + H+ [cytosol] + gly-pro-L [cytosol]
   Genes: (303541_._4_._peg_._142 or 303541_._4_._peg_._693) or (303541_._4_._peg_._144 or 303541_._4_._peg_._695) or (303541_._4_._peg_._141 or 303541_._4_._peg_._694) or (303541_._4_._peg_._145 or 303541_._4_._peg_._146 or 303541_._4_._peg_._147 or 303541_._4_._peg_._148 or 303541_._4_._peg_._149 or 303541_._4_._peg_._150 or 303541_._4_._peg_._29 or 303541_._4_._peg_._697 or 303541_._4_._peg_._698)

58. Gly-Leu ABC transporters (rxn12849_c), EC 3.A.1.5.-
   H2O [cytosol] + ATP [cytosol] + Gly-Leu [extracellular] -> ADP [cytosol] + Phosphate [cytosol] + H+ [cytosol] + Gly-Leu [cytosol]
   Genes: (303541_._4_._peg_._142 or 303541_._4_._peg_._693) or (303541_._4_._peg_._144 or 303541_._4_._peg_._695) or (303541_._4_._peg_._141 or 303541_._4_._peg_._694) or (303541_._4_._peg_._145 or 303541_._4_._peg_._146 or 303541_._4_._peg_._147 or 303541_._4_._peg_._148 or 303541_._4_._peg_._149 or 303541_._4_._peg_._150 or 303541_._4_._peg_._29 or 303541_._4_._peg_._697 or 303541_._4_._peg_._698)

59. O2 transport via diffusion (rxn05468_c)
   O2 [extracellular] <-> O2 [cytosol]

60. Dipeptide transport via ABC system (gly-glu) (rxn05534_c)
   H2O [cytosol] + ATP [cytosol] + gly-glu-L [extracellular] -> ADP [cytosol] + Phosphate [cytosol] + H+ [cytosol] + gly-glu-L [cytosol]
   Genes: (303541_._4_._peg_._142 or 303541_._4_._peg_._693) or (303541_._4_._peg_._144 or 303541_._4_._peg_._695) or (303541_._4_._peg_._141 or 303541_._4_._peg_._694) or (303541_._4_._peg_._145 or 303541_._4_._peg_._146 or 303541_._4_._peg_._147 or 303541_._4_._peg_._148 or 303541_._4_._peg_._149 or 303541_._4_._peg_._150 or 303541_._4_._peg_._29 or 303541_._4_._peg_._697 or 303541_._4_._peg_._698)

61. oligopeptide-transporting ATPase (rxn05540_c), EC 3.6.3.23, 3.A.1.5.-
   H2O [cytosol] + ATP [cytosol] + Ala-Gln [extracellular] -> ADP [cytosol] + Phosphate [cytosol] + H+ [cytosol] + Ala-Gln [cytosol]
   Genes: (303541_._4_._peg_._142 or 303541_._4_._peg_._693) or (303541_._4_._peg_._144 or 303541_._4_._peg_._695) or (303541_._4_._peg_._141 or 303541_._4_._peg_._694) or (303541_._4_._peg_._145 or 303541_._4_._peg_._146 or 303541_._4_._peg_._147 or 303541_._4_._peg_._148 or 303541_._4_._peg_._149 or 303541_._4_._peg_._150 or 303541_._4_._peg_._29 or 303541_._4_._peg_._697 or 303541_._4_._peg_._698)

62. Dipeptide transport via ABC system (met-ala) (rxn05536_c), EC 3.A.1.5.-
   H2O [cytosol] + ATP [cytosol] + met-L-ala-L [extracellular] -> ADP [cytosol] + Phosphate [cytosol] + H+ [cytosol] + met-L-ala-L [cytosol]
   Genes: (303541_._4_._peg_._142 or 303541_._4_._peg_._693) or (303541_._4_._peg_._144 or 303541_._4_._peg_._695) or (303541_._4_._peg_._141 or 303541_._4_._peg_._694) or (303541_._4_._peg_._145 or 303541_._4_._peg_._146 or 303541_._4_._peg_._147 or 303541_._4_._peg_._148 or 303541_._4_._peg_._149 or 303541_._4_._peg_._150 or 303541_._4_._peg_._29 or 303541_._4_._peg_._697 or 303541_._4_._peg_._698)

63. Dipeptide transport via ABC system (gly-asn) (rxn05546_c), EC 3.A.1.5.-
   H2O [cytosol] + ATP [cytosol] + gly-asn-L [extracellular] -> ADP [cytosol] + Phosphate [cytosol] + H+ [cytosol] + gly-asn-L [cytosol]
   Genes: (303541_._4_._peg_._142 or 303541_._4_._peg_._693) or (303541_._4_._peg_._144 or 303541_._4_._peg_._695) or (303541_._4_._peg_._141 or 303541_._4_._peg_._694) or (303541_._4_._peg_._145 or 303541_._4_._peg_._146 or 303541_._4_._peg_._147 or 303541_._4_._peg_._148 or 303541_._4_._peg_._149 or 303541_._4_._peg_._150 or 303541_._4_._peg_._29 or 303541_._4_._peg_._697 or 303541_._4_._peg_._698)

64. Potassium uptake (rxn05206_c), EC 1.A.1.-.-
   K+ [extracellular] <-> K+ [cytosol]
   Genes: 303541_._4_._peg_._1565

65. oligopeptide-transporting ATPase (rxn05543_c), EC 3.6.3.23, 3.A.1.5.-
   H2O [cytosol] + ATP [cytosol] + Ala-His [extracellular] -> ADP [cytosol] + Phosphate [cytosol] + H+ [cytosol] + Ala-His [cytosol]
   Genes: (303541_._4_._peg_._142 or 303541_._4_._peg_._693) or (303541_._4_._peg_._144 or 303541_._4_._peg_._695) or (303541_._4_._peg_._141 or 303541_._4_._peg_._694) or (303541_._4_._peg_._145 or 303541_._4_._peg_._146 or 303541_._4_._peg_._147 or 303541_._4_._peg_._148 or 303541_._4_._peg_._149 or 303541_._4_._peg_._150 or 303541_._4_._peg_._29 or 303541_._4_._peg_._697 or 303541_._4_._peg_._698)

66. thiamine transport via ABC system (rxn05177_c), EC 7.6.2.p
   H2O [cytosol] + ATP [cytosol] + Thiamin [extracellular] -> ADP [cytosol] + Phosphate [cytosol] + H+ [cytosol] + Thiamin [cytosol]
   Genes: 303541_._4_._peg_._1201 and 303541_._4_._peg_._1202

67. CO2 transporter via diffusion (rxn05467_c)
   CO2 [extracellular] <-> CO2 [cytosol]

68. nonpolar-amino-acid-transporting ATPase (rxn05168_c), EC 3.6.3.22
   H2O [cytosol] + ATP [cytosol] + L-Valine [extracellular] -> ADP [cytosol] + Phosphate [cytosol] + H+ [cytosol] + L-Valine [cytosol]

69. L-tryptophan transport in via proton symport (rxn05663_c), EC 2.A.3.1.-
   L-Tryptophan [extracellular] + H+ [extracellular] -> L-Tryptophan [cytosol] + H+ [cytosol]

70. ATP phosphohydrolase (polar-amino-acid-importing) (rxn05151_c), EC 3.6.3.21
   H2O [cytosol] + ATP [cytosol] + L-Lysine [extracellular] -> ADP [cytosol] + Phosphate [cytosol] + L-Lysine [cytosol] + H+ [cytosol]

71. ATP phosphohydrolase (polar-amino-acid-importing) (rxn05154_c), EC 3.6.3.21, 3.A.1.3.-
   H2O [cytosol] + ATP [cytosol] + L-Arginine [extracellular] -> ADP [cytosol] + Phosphate [cytosol] + L-Arginine [cytosol] + H+ [cytosol]

72. Menaquinone transport (rxn12664_c)
   Menaquinone 7 [extracellular] -> Menaquinone 7 [cytosol]

73. NADP transporter (rxn13360_c)
   NADP [extracellular] -> NADP [cytosol]

74. Uridine permease (rxn05199_c)
   H+ [extracellular] + Uridine [extracellular] -> H+ [cytosol] + Uridine [cytosol]

75. Guanosine ion-coupled transport (rxn05204_c)
   H+ [extracellular] + Guanosine [extracellular] -> H+ [cytosol] + Guanosine [cytosol]

76. spermidine transport via ABC system (rxn05175_c), EC 3.6.3.31
   H2O [cytosol] + ATP [cytosol] + Spermidine [extracellular] -> ADP [cytosol] + Phosphate [cytosol] + H+ [cytosol] + Spermidine [cytosol]

77. NADH dehydrogenase (demethylmenaquinone-8 & 2.8 protons) (rxn10124_c), EC 1.6.5.3
   NAD [cytosol] + 2.8 H+ [extracellular] + 2-Demethylmenaquinol 8 [cytosol] -> NADH [cytosol] + 3.8 H+ [cytosol] + 2-Demethylmenaquinone 8 [cytosol]

78. calcium transport in/out via proton antiporter (rxn05514_c), EC 2.A.19.-.-
   Ca2+ [extracellular] + H+ [cytosol] -> Ca2+ [cytosol] + H+ [extracellular]

79. Dinucleoside transport (dGTP) (rxn12648_c)
   dGTP [extracellular] -> dGTP [cytosol]

80. folate transport via proton simport (rxn05255_c)
   H+ [extracellular] + Folate [extracellular] -> H+ [cytosol] + Folate [cytosol]

81. manganese transport in via proton symport (rxn05618_c), EC 2.A.55.-.-
   Mn2+ [extracellular] + H+ [extracellular] -> Mn2+ [cytosol] + H+ [cytosol]

82. Octadecanoate transport via proton symport (rxn10161_c)
   H+ [extracellular] + ocdca [extracellular] -> H+ [cytosol] + ocdca [cytosol]

83. chlorideion transport out via diffusion (rxn10473_c)
   Cl- [extracellular] -> Cl- [cytosol]

84. Transport of deoxyadenosine, extracellular (rxn05317_c)
   H+ [extracellular] + Deoxyadenosine [extracellular] -> H+ [cytosol] + Deoxyadenosine [cytosol]

85. Transport of thymidine, extracellular (rxn05200_c)
   H+ [extracellular] + Thymidine [extracellular] -> H+ [cytosol] + Thymidine [cytosol]

86. nonpolar-amino-acid-transporting ATPase (rxn05179_c), EC 3.6.3.22
   H2O [cytosol] + ATP [cytosol] + L-Isoleucine [extracellular] -> ADP [cytosol] + Phosphate [cytosol] + H+ [cytosol] + L-Isoleucine [cytosol]

87. sulfate transport in via proton symport (rxn05651_c), EC 2.A.53.-.-
   Sulfate [extracellular] + H+ [extracellular] -> Sulfate [cytosol] + H+ [cytosol]

88. M-diaminopimelic acid ABC transport (rxn10145_c), EC 7.4.2.-
   H2O [cytosol] + ATP [cytosol] + meso-2,6-Diaminopimelate [extracellular] -> ADP [cytosol] + Phosphate [cytosol] + H+ [cytosol] + meso-2,6-Diaminopimelate [cytosol]

89. Heme transport via ABC system (rxn05148_c)
   H2O [cytosol] + ATP [cytosol] + Heme [extracellular] -> ADP [cytosol] + Phosphate [cytosol] + Heme [cytosol] + H+ [cytosol]

90. CoA transporter (rxn10832_c)
   CoA [extracellular] -> CoA [cytosol]

91. putrescine transport via ABC system (rxn05163_c), EC 3.6.3.31
   H2O [cytosol] + ATP [cytosol] + Putrescine [extracellular] -> ADP [cytosol] + Phosphate [cytosol] + H+ [cytosol] + Putrescine [cytosol]

92. Copper transport via ABC system (rxn10481_c)
   H2O [cytosol] + ATP [cytosol] + Cu2+ [extracellular] -> ADP [cytosol] + Phosphate [cytosol] + Cu2+ [cytosol] + H+ [cytosol]
   Genes: 303541_._4_._peg_._1290 or 303541_._4_._peg_._252 or 303541_._4_._peg_._534

93. Copper-transporting ATPase (rxn05528_c), EC 3.6.3.-, 3.6.3.4, 3.A.3.-.-
   H2O [cytosol] + ATP [cytosol] + Cu2+ [cytosol] -> ADP [cytosol] + Phosphate [cytosol] + Cu2+ [extracellular] + H+ [cytosol]
   Genes: 303541_._4_._peg_._1290 or 303541_._4_._peg_._252 or 303541_._4_._peg_._534

94. Mg2+-importing ATPase (rxn10571_c), EC 3.6.3.2, 7.2.2.m
   H2O [cytosol] + ATP [cytosol] + Mg [extracellular] -> ADP [cytosol] + Phosphate [cytosol] + H+ [cytosol] + Mg [cytosol]

95. magnesium transport in/out via permease (no H+) (rxn05616_c), EC 1.A.35.-.-
   Mg [cytosol] <-> Mg [extracellular]
   Genes: 303541_._4_._peg_._1056